AGORA2 Staphylococcus aureus A8117: Glyoxylate and dicarboxylate metabolism
Organism: Staphylococcus aureus A8117
7 reactions and 9 genes.

- Formate + NAD+ → CO2 + NADH in the cytosol. Formate Dehydrogenase (EC 1.2.1.2), encoded by SGAG_RS09685 or SGAG_RS07685 or SGAG_RS09530.
- CO2 + glycolaldehyde → H+ + 3-hydroxypyruvate in the cytosol. Glycoaldehyde:CO2 ligase (EC 4.1.1.40), no gene assigned.
- Oxidized ferredoxin + 2 L-glutamate ⇌ 2-Oxoglutarate + Reduced ferredoxin + L-glutamine in the cytosol. glu-L[c]:ferredoxin oxidoreductase (transaminating) (EC 1.4.7.1), encoded by 553574.3.1250_5.peg.
- glyoxylate + H2O + NAD+ → 2 H+ + NADH + oxalate(2-) in the cytosol. Glyoxylate Oxidase, encoded by SGAG_RS14555 or SGAG_RS13715.
- glyoxylate + H+ + NADH → glycolate + NAD+ in the cytosol. Glycolate dehydrogenase (NAD) (EC 1.1.1.26), encoded by (SGAG_RS10645 or SGAG_RS09660) and (SGAG_RS09660 or SGAG_RS10645).
- glyoxylate + H+ + NADPH → glycolate + NADP+ in the cytosol. Glycolate Dehydrogenase (NADP) (EC 1.1.1.79), encoded by (SGAG_RS09660 or SGAG_RS10645) and (SGAG_RS09660 or SGAG_RS10645).
- 2-phosphonatoglycolate(3-) + H2O → glycolate + phosphate in the cytosol. Phosphoglycolate Phosphatase (EC 3.1.3.18), encoded by SGAG_RS09740.